SRR22360836_bin.7 (ParkinsonLab/Chicken_microbiome): purine nucleobases degradation II (anaerobic)
Organism: an organism or community that the file does not name
5 reactions and 3 genes.

- NADP + 5-10-Methylenetetrahydrofolate <=> NADPH + 5-10-Methenyltetrahydrofolate in the cytosol. 5,10-methylenetetrahydrofolate:NADP+ oxidoreductase (EC 1.5.1.5), encoded by k141_34216_4798_5637.
- H2O + 5-10-Methenyltetrahydrofolate <=> H+ + 10-Formyltetrahydrofolate in the cytosol. 5,10-Methenyltetrahydrofolate 5-hydrolase(decyclizing) (EC 3.5.4.9), encoded by k141_34216_4798_5637.
- H+ + CO2 + Acetyl-CoA + 2 Reducedferredoxin <=> Pyruvate + CoA + 2 Oxidizedferredoxin in the cytosol. pyruvate ferredoxin oxidoreductase (EC 1.2.7.1), encoded by k141_54810_3362_6703.
- H2O + Glycine + 5-10-Methylenetetrahydrofolate <=> L-Serine + Tetrahydrofolate in the cytosol. 5,10-Methylenetetrahydrofolate:glycine hydroxymethyltransferase (EC 2.1.2.1), encoded by k141_39388_2858_1818.
- L-Serine + H4MPT => H2O + Glycine + 5,10-Methylenetetrahydromethanopterin in the cytosol. 5,10-methylenetetrahydromethanopterin:glycine hydroxymethyltransferase (EC 2.1.2.1), encoded by k141_39388_2858_1818. Closed in the default model.

Genes: k141_39388_2858_1818, k141_34216_4798_5637, k141_54810_3362_6703